Glycine, serine and threonine metabolism in Homo sapiens
Subsystem of 786_O_Zielinski_2017_core (PhysiCelldFBA/dfba_sbml_models), a genome-scale metabolic model of Homo sapiens. It holds 4 reactions and 5 genes.
The model file names no subsystems; reactions are grouped by the subsystem or pathway that their identifiers have in BiGG, VMH, KEGG or MetaCyc, so a group may be only a fragment of its pathway.

1. glycine C-acetyltransferase (GLYATm), EC 2.3.1.29, 2.3.1.37
   Acetyl-CoA + Glycine <-> L-2-Amino-3-oxobutanoate + CoA  (mitochondrion)
   Genes: GCAT

2. glycine-cleavage complex (lipoylprotein), mitochondrial (GCCam), EC 1.4.4.2
   Glycine + H+ + Lipoylprotein <-> S-Aminomethyldihydrolipoylprotein + CO2  (mitochondrion)
   Genes: AMT and DLD and GCSH and GLDC

3. glycine-cleavage complex (lipoylprotein) irreversible, mitochondrial (GCCbim), EC 2.1.2.10
   S-Aminomethyldihydrolipoylprotein + 5,6,7,8-Tetrahydrofolate -> Dihydrolipolprotein + 5,10-Methylenetetrahydrofolate + Ammonium  (mitochondrion)
   Genes: AMT and DLD and GCSH and GLDC

4. glycine-cleavage complex (lipoylprotein), mitochondrial (GCCcm), EC 1.8.1.4
   Dihydrolipolprotein + NAD+ <-> H+ + Lipoylprotein + NADH  (mitochondrion)
   Genes: AMT and DLD and GCSH and GLDC